Phospholipid Biosynthesis CL(19:0cycw7/16:1(9Z)/17:0cycw7/16:1(9Z)) (SMP0650266)

Organism: Pseudomonas aeruginosa
Category: Metabolite Pathway / Metabolic
Propagated by homology from SMP0001400

Description
Phospholipids are membrane components in E. coli. The major phospholipids of E. coli are phosphatidylethanolamine, phosphatidylglycerol, and cardiolipin. All phospholipids contain sn-glycerol-3-phosphate esterified with fatty acids at the sn-1 and sn-2 positions. The reaction starts from a glycerone phosphate (dihydroxyacetone phosphate) produced in glycolysis. The glycerone phosphate is transformed into an sn-glycerol 3-phosphate (glycerol 3 phosphate) by NADPH-driven glycerol-3-phosphate dehydrogenase. sn-Glycerol 3-phosphate is transformed to a 1-acyl-sn-glycerol 3-phosphate (lysophosphatidic acid). This can be achieved by an sn-glycerol-3-phosphate acyltransferase that interacts either with a long-chain acyl-CoA or with an acyl-[acp]. The 1-acyl-sn-glycerol 3-phosphate is transformed into a 1,2-diacyl-sn-glycerol 3-phosphate (phosphatidic acid) through a 1-acylglycerol-3-phosphate O-acyltransferase. This compound is then converted into a CPD-diacylglycerol through a CTP phosphatidate cytididyltransferase. CPD-diacylglycerol can be transformed either into an L-1-phosphatidylserine or an L-1-phosphatidylglycerol-phosphate through a phosphatidylserine synthase or a phosphatidylglycerophosphate synthase, respectively. The L-1-phosphatidylserine transforms into L-1-phosphatidylethanolamine through a phosphatidylserine decarboxylase. On the other hand, L-1-phosphatidylglycerol-phosphate gets transformed into an L-1-phosphatidyl-glycerol through a phosphatidylglycerophosphatase. These 2 products combine to produce a cardiolipin and an ethanolamine. The L-1 phosphatidyl-glycerol can also interact with cardiolipin synthase resulting in a glycerol and a cardiolipin.